target_model_Cluster23_nrps_t1pks_lantipeptide (kaist-sbml/gem): genome-scale metabolic model of an organism or community that the file does not name
File target_model_Cluster23_nrps_t1pks_lantipeptide.xml in the GitHub repository kaist-sbml/gem.

The model has 1896 reactions, 1879 metabolites and 1403 genes. Metabolites by compartment: cytoplasm 1463, extracellular 416.

Subsystems (reactions, genes):
- Cell Envelope Biosynthesis: 229, 61
- Exchange: 205, 0
- Cofactor and Prosthetic Group Biosynthesis: 199, 166
- Glycerophospholipid Metabolism: 194, 18
- Transport, Membrane: 158, 270
- Nucleotide Salvage Pathway: 95, 44
- Alternate Carbon Metabolism: 85, 135
- Membrane Lipid Metabolism: 45, 37
- Inorganic Ion Transport and Metabolism: 44, 130
- Arginine and Proline Metabolism: 35, 62
- Valine, Leucine, and Isoleucine Metabolism: 30, 64
- Metabolism of xenobiotics by cytochrome P450: 29, 10
- Tyrosine, Tryptophan, and Phenylalanine Metabolism: 28, 33
- Reactions with no subsystem: 24, 40
- Purine and Pyrimidine Biosynthesis: 21, 24
- Glycolysis/Gluconeogenesis: 20, 38
- Methionine Metabolism: 18, 17
- Threonine and Lysine Metabolism: 18, 50
- tRNA Charging: 18, 23
- Oxidative Phosphorylation: 16, 76
- Galactose metabolism: 15, 7
- Pentose Phosphate Pathway: 14, 27
- Histidine Metabolism: 13, 16
- Unassigned: 13, 39
- Cysteine Metabolism: 11, 17
- Citric Acid Cycle: 10, 21
- Murein Biosynthesis: 10, 7
- Purine metabolism: 10, 20
- Murein Recycling: 9, 4
- Porphyrin and chlorophyll metabolism: 9, 8
- Tryptophan metabolism: 9, 11
- Pyrimidine metabolism: 9, 19
- Folate Metabolism: 8, 28
- Glycine and Serine Metabolism: 8, 14
- Steroid hormone biosynthesis: 8, 1
- Amino sugar and nucleotide sugar metabolism: 8, 12
- Alanine and Aspartate Metabolism: 7, 17
- Anaplerotic Reactions: 7, 9
- Inositol Phosphate Metabolism: 7, 8
- Pyruvate Metabolism: 7, 18
- alpha-Linolenic acid metabolism: 7, 14
- Glycolysis / Gluconeogenesis: 7, 5
- Starch and sucrose metabolism: 7, 8
- Fructose and mannose metabolism: 7, 9
- Drug metabolism - other enzymes: 7, 7
- Glutamate Metabolism: 6, 8
- Propanoate Metabolism: 6, 26
- Valine, leucine and isoleucine degradation: 6, 3
- Glycerolipid metabolism: 6, 7
- Nitrogen Metabolism: 5, 10
- Teichoic Acid Biosynthesis: 5, 0
- Glycine, serine and threonine metabolism: 5, 6
- Limonene and pinene degradation: 5, 3
- Sphingolipid metabolism: 5, 5
- Chloroalkane and chloroalkene degradation: 5, 3
- Benzoate Metabolism: 4, 5
- Cysteine and methionine metabolism: 4, 5
- Pentose phosphate pathway: 4, 3
- Pentose and glucuronate interconversions: 4, 3
- Glutathione metabolism: 4, 11
- Drug metabolism - cytochrome P450: 4, 9
- Butanoate Metabolism: 3, 9
- Glycerophospholipid metabolism: 3, 13
- Glycosaminoglycan degradation: 3, 4
- Ether lipid metabolism: 3, 13
- Arginine and proline metabolism: 3, 2
- Carotenoid biosynthesis: 3, 2
- Fatty acid biosynthesis: 3, 2
- Glyoxylate Metabolism: 2, 6
- Nicotinate and nicotinamide metabolism: 2, 43
- Histidine metabolism: 2, 2
- Zeatin biosynthesis: 2, 2
- Naphthalene degradation: 2, 2
- Fatty acid degradation: 2, 3
- Glycosphingolipid biosynthesis - globo series: 2, 3
- Biosynthesis of unsaturated fatty acids: 2, 2
- Steroid degradation: 2, 1
- Ascorbate and aldarate metabolism: 2, 3
- Phenylalanine metabolism: 2, 2
- Propanoate metabolism: 2, 2
- beta-Alanine metabolism: 2, 2
- Thiamine metabolism: 2, 6
- Peptidoglycan biosynthesis: 2, 3
- Glycosphingolipid biosynthesis - ganglio series: 2, 4
- Streptomycin biosynthesis: 2, 2
- Selenocompound metabolism: 2, 2
- Retinol metabolism: 1, 2
- Various types of N-glycan biosynthesis: 1, 2
- Sulfur metabolism: 1, 1
- Other types of O-glycan biosynthesis: 1, 1
- Biosynthesis of ansamycins: 1, 2
- Styrene degradation: 1, 1
- Nitrotoluene degradation: 1, 2
- Geraniol degradation: 1, 1
- Vitamin B6 metabolism: 1, 1
- Lysine degradation: 1, 1
- Carbon fixation in photosynthetic organisms: 1, 2
- Inositol phosphate metabolism: 1, 1
- Biosynthesis of 12-, 14- and 16-membered macrolides: 1, 4
- Fatty acid elongation: 1, 1
- Penicillin and cephalosporin biosynthesis: 1, 6
- Methane metabolism: 1, 2
- Caffeine metabolism: 1, 2
- Aminobenzoate degradation: 1, 1
- One carbon pool by folate: 1, 1
- Tyrosine metabolism: 1, 2
- Sesquiterpenoid and triterpenoid biosynthesis: 1, 1
- Arachidonic acid metabolism: 1, 11
- Linoleic acid metabolism: 1, 11

Biomass reaction S. coelicolor biomass objective function - with 75.7 GAM estimate: 0.003062 Nicotinamide adenine dinucleotide - reduced + 0.24831 L-Isoleucine + 0.000324 Zinc + 0.003306 Protoheme + 0.002744 Nicotinamide adenine dinucleotide phosphate + 0.004185 mycothiol (reduced) + 4.2e-05 1,2-dipentadecanoyl-sn-glycerol 3-phosphate + 0.08069 L-Cysteine + 0.00481 Thiamine diphosphate + 0.019494 1,5-Diaminopentane + 0.000863 1,2-diisohexadecanoyl-sn-glycerol 3-phosphate + 0.13226 CTP + 2.7e-05 phosphatidylinositol (ditetradecanoyl, n-C14:0) + 0.000314 1,2-diisoheptadecanoyl-sn-glycerol 3-phosphate + 0.000287 cardiolipin (tetrahexadec-9-enoyl, n-C16:1) + 0.042326 dCTP + 0.004433 phosphatidylethanolamine (diisohexadecanoyl, iso-C16:0) + 0.006388 Fe2+ + 0.016297 dATP + 0.000796 Triacylglycerol (triisotetradecanoyl, iso-C14:0) + 0.000764 phosphatidylethanolamine (diisotetradecanoyl, iso-C14:0) + 0.003933 Triacylglycerol (triante-isopentadecanoyl, ante-iso-C15:0) + 2.4e-05 Co2+ + 0.002236 Siroheme + 0.001026 phosphatidylethanolamine (dihexadec-9enoyl, n-C16:1) + 0.002427 Heme O + 0.0708 L-Lysine + 0.000735 1,2-diante-isopentadecanoyl-sn-glycerol 3-phosphate + 0.001116 cardiolipin (tetrahexadecanoyl, n-C16:0) + 0.37332 L-Proline + 0.004952 Calcium + 0.000149 1,2-diisotetradecanoyl-sn-glycerol 3-phosphate + 7e-06 Molybdate + 6.1e-05 cardiolipin (tetrapentadecanoyl, n-C15:0) + 0.004614 Triacylglycerol (triisohexadecanoyl, iso-C16:0) + 0.00416 Triacylglycerol (trihexadecanoyl, n-C16:0) + 0.003536 glycerol teichoic acid (n=25), unlinked, glucose substituted + 0.000227 Triacylglycerol (tripentadecanoyl, n-C15:0) + 0.002198 Undecaprenyl diphosphate + 0.002273 Triacylglycerol (triisopentadecanoyl, iso-C15:0) + 0.042326 dTTP + 0.0002 1,2-dihexadec-9-enoyl-sn-glycerol 3-phosphate + 0.1418 L-Glutamine + 0.001068 Triacylglycerol (trihexadec-9-enoyl, n-C16:1) + 0.154187 Glycogen + 0.008287 Pyridoxal 5'-phosphate + 75.8105 ATP + 0.001238 cardiolipin (isotetrahexadecanoyl, iso-C16:0) + 0.001616 phosphatidylethanolamine (diisoheptadecanoyl, iso-C17:0) + 0.000218 phosphatidylethanolamine (dipentadecanoyl, n-C15:0) + 0.003536 glycerol teichoic acid (n=25), unlinked, D-ala substituted + 0.002592 Flavin adenine dinucleotide oxidized + 0.00274 Nicotinamide adenine dinucleotide phosphate - reduced + 0.003614 Triacylglycerol (triante-isoheptadecanoyl, ante-iso-C17:0) + 0.000425 1,2-diisopentadecanoyl-sn-glycerol 3-phosphate + 0.004309 10-Formyltetrahydrofolate + 0.001682 Triacylglycerol (triisoheptadecanoyl, iso-C17:0) + 0.00266 Coenzyme A + 0.60978 L-Alanine + 0.003997 phosphatidylethanolamine (dihexadecanoyl, n-C16:0) + 9.8e-05 cardiolipin (tetratetradecanoyl, n-C14:0) + 0.004431 5-Methyltetrahydrofolate + 0.003472 phosphatidylethanolamine (diante-isoheptadecanoyl, ante-iso-C17:0) + 0.010787 lipoate (protein bound) + 0.000674 Cu2+ + 0.06539 L-Tyrosine + 0.000364 Triacylglycerol (tritetradecanoyl, n-C14:0) + 0.12059 L-Methionine + 0.07991 L-Histidine + 0.012379 Ammonium + 0.003066 Nicotinamide adenine dinucleotide + 0.004581 5,6,7,8-Tetrahydrofolate + 0.003536 glycerol teichoic acid (n=25), unlinked, unsubstituted + 71.6244 H2O + 0.18569 potassium + 0.00097 cardiolipin (ante-isotetraheptadecanoyl, ante-iso-C17:0) + 0.011698 [2Fe-2S] iron-sulfur cluster + 0.000293 phosphatidylinositol (diante-isopentadecanoyl, ante-iso-C15:0) + 0.00258 Menaquinol 9 + 0.001282 bis-molybdopterin guanine dinucleotide + 0.009842 Spermine + 0.013699 Spermidine + 0.00031 phosphatidylinositol (dihexadecanoyl, n-C16:0) + 8e-05 phosphatidylinositol (dihexadec-9enoyl, n-C16:1) + 0.13981 L-Leucine + 0.000451 cardiolipin (isotetraheptadecanoyl, iso-C17:0) + 0.18343 L-Asparagine + 0.55317 Glycine + 0.000676 1,2-diante-isoheptadecanoyl-sn-glycerol 3-phosphate + 0.17554 UTP + 0.083227 UDP-N-acetyl-D-glucosamine + 0.000344 phosphatidylinositol (diisohexadecanoyl, iso-C16:0) + 0.166453 UDPgalactose + 0.007428 Fe3+ + 0.001055 cardiolipin (ante-isotetrapentadecanoyl, ante-iso-C15:0) + 0.008349 Biotin + 0.022527 Putrescine + 0.000213 cardiolipin (isotetratetradecanoyl, iso-C14:0) + 0.004126 Sulfate + 0.002387 Heme A + 0.005849 [4Fe-4S] iron-sulfur cluster + 5.9e-05 phosphatidylinositol (diisotetradecanoyl, iso-C14:0) + 0.000307 nickel + 0.005397 Riboflavin + 0.000125 phosphatidylinositol (diisoheptadecanoyl, iso-C17:0) + 0.002184 phosphatidylethanolamine (diisopentadecanoyl, iso-C15:0) + 0.00446 5,10-Methylenetetrahydrofolate + 0.02984 two linked disacharide tetrapeptide murein units (uncrosslinked, middle of chain) + 6.8e-05 1,2-ditetradecanoyl-sn-glycerol 3-phosphate + 0.003778 phosphatidylethanolamine (diante-isopentadecanoyl, ante-iso-C15:0) + 0.016297 dGTP + 0.25085 L-Glutamate + 0.00235 molybdopterin guanine dinucleotide + 0.008253 magnesium + 0.00061 cardiolipin (isotetrapentadecanoyl, iso-C15:0) + 0.000169 phosphatidylinositol (diisopentadecanoyl, iso-C15:0) + 0.004952 Chloride + 0.10035 GTP + 0.000269 phosphatidylinositol (diante-isoheptadecanoyl, ante-iso-C17:0) + 0.10195 L-Arginine + 0.18599 L-Aspartate + 0.001286 Adenosylcobalamin + 0.13521 L-Phenylalanine + 0.030136 two disacharide linked murein units, tetrapeptide corsslinked tetrapeptide (A2pm->D-ala) (middle of chain) + 0.21339 L-Serine + 0.087643 Trehalose + 1.7e-05 phosphatidylinositol (dipentadecanoyl, n-C15:0) + 0.000778 1,2-dihexadecanoyl-sn-glycerol 3-phosphate + 0.26691 L-Threonine + 0.000349 phosphatidylethanolamine (ditetradecanoyl, n-C14:0) + 0.005085 S-Adenosyl-L-methionine + 0.000658 Mn2+ + 0.03275 L-Tryptophan + 0.22152 L-Valine => 0.24968 UDP + 76.5855 H+ + 75.7 Phosphate + 75.7 ADP + 0.635847 Diphosphate